Galactose metabolism in Mycobacterium abscessus 3A 0810 R
Subsystem of AGORA2 Mycobacterium abscessus 3A 0810 R, a genome-scale metabolic model of Mycobacterium abscessus 3A 0810 R, version 2.01. It holds 5 reactions and 8 genes.
Reactions are grouped by the subsystem they have in other AGORA2 strains.

reaction | equation | compartment | EC | gene rule | PMID
UTP-Glucose-1-Phosphate Uridylyltransferase | D-Glucose 1-phosphate + H+ + UTP <-> Diphosphate + UDPglucose | cytoplasm | 2.7.7.9 | HJ95_RS20325 | -
UDPglucose 4-Epimerase | UDPglucose <-> UDP-D-galactose(2-) | cytoplasm | 5.1.3.2 | HJ95_RS23190 or HJ95_RS03245 or HJ95_RS05125 or HJ95_RS19060 | -
Galactose-1-Phosphate Uridylyltransferase | D-galactopyranose 1-phosphate + H+ + UTP <-> Diphosphate + UDP-D-galactose(2-) | cytoplasm | 2.7.7.10, 2.7.7.64 | HJ95_RS02025 | -
b-galactosidase | H2O + Lactose -> D-Galactose + D-glucose | cytoplasm | 3.2.1.23 | HJ95_RS09510 | -
Galactokinase | ATP + D-Galactose -> ADP + D-galactopyranose 1-phosphate + H+ | cytoplasm | 2.7.1.6 | HJ95_RS02020 | -